# Phosphotransferase system (PTS) - Streptomyces sp. CCM_MD2014
KEGG pathway strd02060
Organism: Streptomyces sp. CCM_MD2014 (Prokaryotes > Bacteria > Actinomycetota > Streptomyces)
The steps and any description are KEGG's general ones. This genome's genes are matched to them by orthology.
Class: Environmental Information Processing > Membrane transport

[Interactions and regulation (reference wiring, genes placed by orthology)]
* NI25_32235 [ptsI] activates NI25_09990 [ptsH] by phosphorylation.
* NI25_09990 [ptsH] activates NI25_32240 [crr] and NI25_24215 [nagE]/NI25_24220 [nagE] by phosphorylation.
* NI25_32240 [crr] is linked to D-Glucose 6-phosphate (relation type not given).
* NI25_24215 [nagE]/NI25_24220 [nagE] is linked to N-Acetyl-D-glucosamine 6-phosphate (relation type not given).
* NI25_32240 [crr] is linked to Maltose 6'-phosphate/D-Glucose 6-phosphate (relation type not given).
* NI25_32240 [crr] is linked to Arbutin 6-phosphate/Salicin 6-phosphate/6-Phospho-beta-D-glucosyl-(1,4)-D-glucose (relation type not given).
* NI25_32240 [crr] is linked to N-Acetylmuramic acid 6-phosphate (relation type not given).
* NI25_32240 [crr] is linked to alpha,alpha'-Trehalose 6-phosphate (relation type not given).
* NI25_09990 [ptsH] activates NI25_22740 [fruA] by phosphorylation.
* D-Glucose is linked to NI25_32240 [crr] (relation type not given).
* NI25_22735 [fruK] is linked to beta-D-Fructose 1,6-bisphosphate (relation type not given).
* N-Acetyl-D-glucosamine is linked to NI25_24215 [nagE]/NI25_24220 [nagE] (relation type not given).
* Maltose/D-Glucose is linked to NI25_32240 [crr] (relation type not given).
* Arbutin/Salicin/Cellobiose is linked to NI25_32240 [crr] (relation type not given).
* alpha,alpha-Trehalose is linked to NI25_32240 [crr] (relation type not given).
* N-Acetylmuramate is linked to NI25_32240 [crr] (relation type not given).

[Genes]
* NI25_32235: phosphoenolpyruvate-protein phosphotransferase [K08483; EC 2.7.3.9]
* NI25_09990: phosphocarrier protein HPr [K02784]
* NI25_32240: PTS glucose transporter subunit IIA [K02777; EC 2.7.1.-]
* NI25_24215: PTS lactose transporter subunit IIC [K02804; EC 2.7.1.193]
* NI25_24220: PTS lactose transporter subunit IIC [K02804; EC 2.7.1.193]
* NI25_22740: PTS lactose transporter subunit IIC [K02770; EC 2.7.1.202]
* NI25_22735: phosphofructokinase [K00882; EC 2.7.1.56]
